One subsystem of bin5.mdl (vicru93/Community-scale-metabolic-modelling-in-AD), a genome-scale metabolic model of an organism or community that the file does not name: 13 reactions and 34 genes.
The model file names no subsystems; reactions are grouped by the subsystem or pathway that their identifiers have in BiGG, VMH, KEGG or MetaCyc, so a group may be only a fragment of its pathway.

1. Na+/Proline-L symporter
   L-Proline [extracellular space] + Na+ [extracellular space] <-> L-Proline [cytosol] + Na+ [cytosol]
   Genes: f_Oscillospiraceae_g_s_.CDS.1768

2. maltose transport via PEP:Pyr PTS
   Phosphoenolpyruvate [cytosol] + Maltose [extracellular space] <-> Pyruvate [cytosol] + maltose-6-phosphate [cytosol]
   Genes: f_Oscillospiraceae_g_s_.CDS.2408_mRNA and f_Oscillospiraceae_g_s_.CDS.2408

3. nonpolar-amino-acid-transporting ATPase, EC 3.6.3.22
   H2O [cytosol] + ATP [cytosol] + L-Methionine [extracellular space] -> ADP [cytosol] + Phosphate [cytosol] + L-Methionine [cytosol] + H+ [cytosol]
   Genes: f_Oscillospiraceae_g_s_.CDS.1946 and f_Oscillospiraceae_g_s_.CDS.1946_mRNA and f_Oscillospiraceae_g_s_.CDS.1948 and f_Oscillospiraceae_g_s_.CDS.1949 and f_Oscillospiraceae_g_s_.CDS.1948_mRNA

4. spermidine transport via ABC system, EC 3.6.3.31
   H2O [cytosol] + ATP [cytosol] + Spermidine [extracellular space] -> ADP [cytosol] + Phosphate [cytosol] + H+ [cytosol] + Spermidine [cytosol]
   Genes: f_Oscillospiraceae_g_s_.CDS.1802 and f_Oscillospiraceae_g_s_.CDS.1804 and f_Oscillospiraceae_g_s_.CDS.1803 and f_Oscillospiraceae_g_s_.CDS.1805_mRNA and f_Oscillospiraceae_g_s_.CDS.1805 and f_Oscillospiraceae_g_s_.CDS.1803_mRNA and f_Oscillospiraceae_g_s_.CDS.1804_mRNA and f_Oscillospiraceae_g_s_.CDS.1802_mRNA

5. putrescine transport via ABC system, EC 3.6.3.31
   H2O [cytosol] + ATP [cytosol] + Putrescine [extracellular space] -> ADP [cytosol] + Phosphate [cytosol] + H+ [cytosol] + Putrescine [cytosol]
   Genes: f_Oscillospiraceae_g_s_.CDS.1802 and f_Oscillospiraceae_g_s_.CDS.1804 and f_Oscillospiraceae_g_s_.CDS.1803 and f_Oscillospiraceae_g_s_.CDS.1805_mRNA and f_Oscillospiraceae_g_s_.CDS.1805 and f_Oscillospiraceae_g_s_.CDS.1803_mRNA and f_Oscillospiraceae_g_s_.CDS.1804_mRNA and f_Oscillospiraceae_g_s_.CDS.1802_mRNA

6. Maltose-ABC transport, EC 3.6.3.19, 3.6.3.18
   H2O [cytosol] + ATP [cytosol] + Maltose [extracellular space] -> ADP [cytosol] + Phosphate [cytosol] + H+ [cytosol] + Maltose [cytosol]
   Genes: (f_Oscillospiraceae_g_s_.CDS.2409_mRNA and f_Oscillospiraceae_g_s_.CDS.2408_mRNA and f_Oscillospiraceae_g_s_.CDS.2408 and f_Oscillospiraceae_g_s_.CDS.2409) or (f_Oscillospiraceae_g_s_.CDS.2410 and f_Oscillospiraceae_g_s_.CDS.2410_mRNA and f_Oscillospiraceae_g_s_.CDS.2411 and f_Oscillospiraceae_g_s_.CDS.2411_mRNA) or (f_Oscillospiraceae_g_s_.CDS.2093 and f_Oscillospiraceae_g_s_.CDS.2093_mRNA and f_Oscillospiraceae_g_s_.CDS.2094_mRNA and f_Oscillospiraceae_g_s_.CDS.2094)

7. Uracil permease, EC 2.A.40.-.-
   H+ [extracellular space] + Uracil [extracellular space] <-> H+ [cytosol] + Uracil [cytosol]
   Genes: f_Oscillospiraceae_g_s_.CDS.396 and f_Oscillospiraceae_g_s_.CDS.396_mRNA

8. L-lysine transport out via proton antiport reversible
   L-Lysine [cytosol] + H+ [extracellular space] -> L-Lysine [extracellular space] + H+ [cytosol]
   Genes: f_Oscillospiraceae_g_s_.CDS.961 and f_Oscillospiraceae_g_s_.CDS.961_mRNA

9. Adenosylcobalamin transport via ABC system (periplasm), EC 3.6.3.33
   H2O [cytosol] + ATP [cytosol] + Calomide [extracellular space] -> ADP [cytosol] + Phosphate [cytosol] + H+ [cytosol] + Calomide [cytosol]
   Genes: f_Oscillospiraceae_g_s_.CDS.1535

10. D-alanyl-D-alanine (DalaDala) transport via ABC system (periplasm), EC 3.6.3.23
   H2O [cytosol] + ATP [cytosol] + Ala-Ala [extracellular space] -> ADP [cytosol] + Phosphate [cytosol] + H+ [cytosol] + Ala-Ala [cytosol]
   Genes: f_Oscillospiraceae_g_s_.CDS.1523_mRNA and f_Oscillospiraceae_g_s_.CDS.1525 and f_Oscillospiraceae_g_s_.CDS.1523

11. Cob(1)alamin transport via ABC system (periplasm), EC 3.6.3.33
   H2O [cytosol] + ATP [cytosol] + Cbl [extracellular space] -> ADP [cytosol] + Phosphate [cytosol] + H+ [cytosol] + Cbl [cytosol]
   Genes: f_Oscillospiraceae_g_s_.CDS.1535

12. Na+/Propionate symporter (periplasm)
   Propionate [extracellular space] + Na+ [extracellular space] <-> Propionate [cytosol] + Na+ [cytosol]
   Genes: f_Oscillospiraceae_g_s_.CDS.1768

13. (R)-Propane-1,2-diol transport via diffusion (extracellular to periplasm)
   (R)-1,2-Propanediol [cytosol] <-> (R)-1,2-Propanediol [extracellular space]

Subsystem: Transport, Inner Membrane